Fatty Acid Degradation in an organism or community that the file does not name
Subsystem of lane121s003986_megahit (franciscozorrilla/soil_auxo), a genome-scale metabolic model of an organism or community that the file does not name. It holds 5 reactions and 4 genes.
The model file names no subsystems; reactions are grouped by the subsystem or pathway that their identifiers have in BiGG, VMH, KEGG or MetaCyc, so a group may be only a fragment of its pathway.

- Crotonoyl-CoA + H+ + Nicotinamide adenine dinucleotide - reduced → Butanoyl-CoA + Nicotinamide adenine dinucleotide in the cytosol. Acyl-CoA dehydrogenase (butanoyl-CoA) (EC 1.3.1.44, 1.3.1.9, 1.3.99.2), encoded by k141_57_flag_0_multi_256_9665_len_387475_328 or k141_71_flag_0_multi_256_9951_len_625144_25.
- H+ + Trans-Hex-2-enoyl-CoA + Nicotinamide adenine dinucleotide - reduced ⇌ Hexanoyl-CoA (n-C6:0CoA) + Nicotinamide adenine dinucleotide in the cytosol. Acyl-CoA dehydrogenase (hexanoyl-CoA) (EC 1.3.1.44), encoded by k141_62_flag_0_multi_264_0199_len_759741_279 or k141_71_flag_0_multi_256_9951_len_625144_25.
- Nicotinamide adenine dinucleotide + Octanoyl-CoA (n-C8:0CoA) ⇌ H+ + Nicotinamide adenine dinucleotide - reduced + Trans-Oct-2-enoyl-CoA in the cytosol. Acyl-CoA dehydrogenase (octanoyl-CoA) (EC 1.3.99.3), encoded by k141_62_flag_0_multi_264_0199_len_759741_279 or k141_71_flag_0_multi_256_9951_len_625144_25.
- ATP + Coenzyme A + Tetradecanoate (n-C14:0) → AMP + Diphosphate + Tetradecanoyl-CoA (n-C14:0CoA) in the cytosol. Fatty acid  CoA ligase  tetradecanoate, encoded by k141_74_flag_0_multi_276_0000_len_471354_9.
- Nicotinamide adenine dinucleotide + Tetradecanoyl-CoA (n-C14:0CoA) ⇌ H+ + Nicotinamide adenine dinucleotide - reduced + Trans-Tetradec-2-enoyl-CoA in the cytosol. Acyl-CoA dehydrogenase (tetradecanoyl-CoA) (EC 1.3.99.3), encoded by k141_62_flag_0_multi_264_0199_len_759741_279 or k141_71_flag_0_multi_256_9951_len_625144_25.